One subsystem of BL (cumbof/muODE), a genome-scale metabolic model of an organism or community that the file does not name: 11 reactions and 2 genes.

1. D-Ribulose-5-phosphate 3-epimerase, EC 5.1.3.1
   D-Ribulose5-phosphate ⇌ D-Xylulose5-phosphate  (cytosol)
   Genes: CP001095_1_1397

2. D-Fructose 6-phosphate:D-glyceraldehyde-3-phosphate glycolaldehyde transferase, EC 2.2.1.1
   D-fructose-6-phosphate + Glyceraldehyde3-phosphate ⇌ D-Erythrose4-phosphate + D-Xylulose5-phosphate  (cytosol)
   Genes: CP001095_1_1097

3. Sedoheptulose-7-phosphate:D-glyceraldehyde-3-phosphate glycolaldehyde transferase, EC 2.2.1.1
   Glyceraldehyde3-phosphate + Sedoheptulose7-phosphate ⇌ ribose-5-phosphate + D-Xylulose5-phosphate  (cytosol)
   Genes: CP001095_1_1097

4. sedoheptulose-7-phosphate:D-glyceraldehyde-3-phosphate glycolaldehydetransferase, EC 2.2.1.1
   ribose-5-phosphate + Aminofructose 6-phosphate ⇌ Sedoheptulose7-phosphate + Iminoerythrose 4-phosphate  (cytosol)
   Genes: CP001095_1_1097

5. D-Sedoheptulose-7-phosphate:thiamin diphosphate glycolaldehydetransferase, EC 2.2.1.1
   TPP + Sedoheptulose7-phosphate ⇌ ribose-5-phosphate + 2-(1,2-Dihydroxyethyl)-TPP  (cytosol)
   Genes: CP001095_1_1097

6. D-xylulose-5-phosphate:thiamin diphosphate glycolaldehydetransferase, EC 2.2.1.1
   TPP + D-Xylulose5-phosphate ⇌ Glyceraldehyde3-phosphate + 2-(1,2-Dihydroxyethyl)-TPP  (cytosol)
   Genes: CP001095_1_1097

7. Sedoheptulose-7-phosphate:D-glyceraldehyde-3-phosphate glycolaldehyde transferase, EC 2.2.1.1
   Glyceraldehyde3-phosphate + Sedoheptulose7-phosphate ⇌ D-Xylulose5-phosphate + alpha-D-Ribose 5-phosphate  (cytosol)
   Genes: CP001095_1_1097

8. beta-D-Fructose 6-phosphate:D-glyceraldehyde-3-phosphate glycolaldehyde transferase, EC 2.2.1.1
   Glyceraldehyde3-phosphate + 6-O-phosphonato-beta-D-fructofuranose ⇌ D-Erythrose4-phosphate + D-Xylulose5-phosphate  (cytosol)
   Genes: CP001095_1_1097

9. sedoheptulose-7-phosphate:D-glyceraldehyde-3-phosphate glycolaldehydetransferase, EC 2.2.1.1
   Aminofructose 6-phosphate + alpha-D-Ribose 5-phosphate ⇌ Sedoheptulose7-phosphate + Iminoerythrose 4-phosphate  (cytosol)
   Genes: CP001095_1_1097

10. D-Sedoheptulose-7-phosphate:thiamin diphosphate glycolaldehydetransferase, EC 2.2.1.1
   TPP + Sedoheptulose7-phosphate ⇌ 2-(1,2-Dihydroxyethyl)-TPP + alpha-D-Ribose 5-phosphate  (cytosol)
   Genes: CP001095_1_1097

11. Ribulose Phosphate 3 Epimerase, EC 5.1.3.1
   L-ribulose-5-phosphate ⇌ L-Xylulose 5-phosphate  (cytosol)
   Genes: CP001095_1_1397

Subsystem: pentose phosphate pathway (partial)